AGORA2 Haemophilus parainfluenzae HK262: Ubiquinone and other terpenoid-quinone biosynthesis
Organism: Haemophilus parainfluenzae HK262
21 reactions and 10 genes.
Reactions are grouped by the subsystem they have in other AGORA2 strains.

1. S-adenosylmethione:2-demthylmenaquinole methyltransferase (menaquinone 8) (AMMQLT8), EC 2.1.1.163
   2-Demethylmenaquinol 8 + S-Adenosyl-L-methionine → S-Adenosyl-L-homocysteine + H+ + Menaquinol 8  (cytoplasm)

2. 2-heptaprenyl-1,4-naphthoquinone methyltransferase (EC 2.1.1.163) (PHYQS), EC 2.1.1.-
   S-Adenosyl-L-methionine + Demethylphylloquinone ⇌ S-Adenosyl-L-homocysteine + H+ + phylloquinone  (cytoplasm)
   Genes: HMPREF1118_RS02610

3. Chorismate pyruvate lyase (CHRPL), EC 4.1.3.40
   chorismate → 4-hydroxybenzoate + Pyruvate  (cytoplasm)

4. Hydroxybenzoate octaprenyltransferase (HBZOPT), EC 2.5.1.39
   4-hydroxybenzoate + all-trans-Octaprenyl diphosphate → 3-Octaprenyl-4-hydroxybenzoate + Diphosphate  (cytoplasm)

5. Octaprenyl-hydroxybenzoate decarboxylase (OPHBDC), EC 4.1.1.-
   3-Octaprenyl-4-hydroxybenzoate + H+ → 2-Octaprenylphenol + CO2  (cytoplasm)

6. 2-Octaprenylphenol hydroxylase (anaerobic) (OPHHX3)
   2-Octaprenylphenol + 2 ATP + 3 H2O + NAD+ → 2-Octaprenyl-6-hydroxyphenol + 2 ADP + 3 H+ + NADH + 2 phosphate  (cytoplasm)

7. 2-octaprenyl-6-hydroxyphenol methylase (OHPHM), EC 2.1.1.222, 2.1.1.64
   2-Octaprenyl-6-hydroxyphenol + S-Adenosyl-L-methionine → 2-Octaprenyl-6-methoxyphenol + S-Adenosyl-L-homocysteine + H+  (cytoplasm)

8. 2-octaprenyl-6-methoxyphenol hydroxylase (anaerobic) (OMPHHX3), EC 1.14.13.-
   2-Octaprenyl-6-methoxyphenol + 2 ATP + 3 H2O + NAD+ → 2-Octaprenyl-6-methoxy-1,4-benzoquinol + 2 ADP + 3 H+ + NADH + 2 phosphate  (cytoplasm)

9. 2-Octaprenyl-6-methoxy-benzoquinol methylase (OMBZLM), EC 2.1.1.201
   2-Octaprenyl-6-methoxy-1,4-benzoquinol + S-Adenosyl-L-methionine → 2-Octaprenyl-3-methyl-6-methoxy- 1,4-benzoquinol + S-Adenosyl-L-homocysteine + H+  (cytoplasm)

10. 2-Octaprenyl-3-methyl-6-methoxy-1,4-benzoquinol hydroxylase (anaerobic) (OMMBLHX3), EC 1.14.13.-
   2-Octaprenyl-3-methyl-6-methoxy- 1,4-benzoquinol + 2 ATP + 3 H2O + NAD+ → 2-Octaprenyl-3-methyl-5-hydroxy-6-methoxy-1,4-benzoquinol + 2 ADP + 3 H+ + NADH + 2 phosphate  (cytoplasm)

11. 3-Dimethylubiquinonol 3-methyltransferase (DMQMT), EC 2.1.1.64
   2-Octaprenyl-3-methyl-5-hydroxy-6-methoxy-1,4-benzoquinol + S-Adenosyl-L-methionine → S-Adenosyl-L-homocysteine + H+ + Ubiquinol-8  (cytoplasm)

12. isochorismate synthase (ICHORS), EC 5.4.99.6
   chorismate ⇌ Isochorismate  (cytoplasm)
   Genes: 1095745.3.678.peg

13. 2-succinyl-5-enolpyruvyl-6-hydroxy-3-cyclohexene-1-carboxylic-acid synthase (SEPHCHS), EC 2.2.1.9
   2-Oxoglutarate + H+ + Isochorismate → 2-Succinyl-5-enolpyruvyl-6-hydroxy-3-cyclohexene-1-carboxylate + CO2  (cytoplasm)
   Genes: 1095745.3.677.peg

14. 2-succinyl-6-hydroxy-2,4-cyclohexadiene-1-carboxylate synthase (SHCHCS3), EC 4.2.99.20
   2-Succinyl-5-enolpyruvyl-6-hydroxy-3-cyclohexene-1-carboxylate → 2-Succinyl-6-hydroxy-2,4-cyclohexadiene-1-carboxylate + Pyruvate  (cytoplasm)
   Genes: 1095745.3.676.peg

15. O-succinylbenzoate-CoA synthase (SUCBZS), EC 4.2.1.-
   2-Succinyl-6-hydroxy-2,4-cyclohexadiene-1-carboxylate → H2O + o-Succinylbenzoate  (cytoplasm)
   Genes: 1095745.3.1143.peg

16. o-succinylbenzoate-CoA ligase (SUCBZL), EC 6.2.1.26
   ATP + CoA + o-Succinylbenzoate → AMP + Diphosphate + O-Succinylbenzoyl-CoA  (cytoplasm)
   Genes: 1095745.3.1534.peg

17. 1,4-dihydroxy-2-naphthoyl-CoA synthase (DHNAS)
   H+ + O-Succinylbenzoyl-CoA → 1,4-Dihydroxy-2-naphthoyl-CoA + H2O  (cytoplasm)
   Genes: HMPREF1118_RS04150

18. 1,4-dihydroxy-2-naphthoyl-CoA hydrolase (NCOAH)
   1,4-Dihydroxy-2-naphthoyl-CoA + H2O → CoA + 1,4-Dihydroxy-2-naphthoate + H+  (cytoplasm)
   Genes: 1095745.3.1402.peg

19. 1,4-dihydroxy-2-naphthoate octaprenyltransferase (DHNAOT)
   1,4-Dihydroxy-2-naphthoate + all-trans-Octaprenyl diphosphate → 2-Demethylmenaquinone 8 + CO2 + H+ + Diphosphate  (cytoplasm)
   Genes: 1095745.3.1168.peg

20. S-adenosylmethione:2-demthylmenaquinone methyltransferase (menaquinone 8) (AMMQT8)
   2-Demethylmenaquinone 8 + S-Adenosyl-L-methionine → S-Adenosyl-L-homocysteine + H+ + Menaquinone 8  (cytoplasm)
   Genes: HMPREF1118_RS02610

21. naphthoate synthase (NPHS), EC 4.1.3.36
   O-Succinylbenzoyl-CoA → CoA + 1,4-Dihydroxy-2-naphthoate  (cytoplasm)
   Genes: 1095745.3.1142.peg